Rhizobium_leguminosarum_2A1_SEED_model (elenagasl/regolith-fertilization-models): Streptomycin biosynthesis
Organism: Rhizobium leguminosarum
8 reactions and 20 genes.
The model file names no subsystems; reactions are grouped by the subsystem or pathway that their identifiers have in BiGG, VMH, KEGG or MetaCyc, so a group may be only a fragment of its pathway.

1. dTTP:alpha-D-glucose-1-phosphate thymidylyltransferase (rxn01675_c0), EC 2.7.7.24
   Glucose-1-phosphate + TTP <-> PPi + dTDPglucose  (cytosol_0)
   Genes: fig|384.1066.peg.6780 or fig|384.1066.peg.3218 or fig|384.1066.peg.2243

2. dTDPglucose 4,6-hydro-lyase (rxn01997_c0), EC 4.2.1.46
   dTDPglucose -> H2O + dTDP-4-oxo-6-deoxy-D-glucose  (cytosol_0)
   Genes: fig|384.1066.peg.2245 or fig|384.1066.peg.3220

3. dTDP-4-dehydro-6-deoxy-D-glucose 3,5-epimerase (rxn02000_c0), EC 5.1.3.13
   dTDP-4-oxo-6-deoxy-D-glucose <-> dTDP-4-oxo-L-rhamnose  (cytosol_0)
   Genes: fig|384.1066.peg.2246 or fig|384.1066.peg.3221

4. dTDP-6-deoxy-L-mannose:NADP+ 4-oxidoreductase (rxn02003_c0), EC 1.1.1.133
   NADP + dTDP-rhamnose <-> NADPH + H+ + dTDP-4-oxo-L-rhamnose  (cytosol_0)
   Genes: (fig|384.1066.peg.3219 or fig|384.1066.peg.2244) or (fig|384.1066.peg.2244 or fig|384.1066.peg.3219)

5. 1D 1 Guanidino 3 amino 1 3 dideoxy scyllo inositol pyruvate aminotransferase (rxn02502_c0), EC 2.6.1.56
   Pyruvate + 1D-1-Guanidino-3-amino-1,3-dideoxy-scyllo-inositol <-> L-Alanine + 1D-1-Guanidino-1-deoxy-3-dehydro-scyllo-inositol  (cytosol_0)
   Genes: fig|384.1066.peg.4885

6. 1D myo Inositol 3 phosphate phosphohydrolase (rxn00883_c0), EC 3.1.3.25
   H2O + Inositol 3-phosphate -> Phosphate + L-Inositol  (cytosol_0)
   Genes: fig|384.1066.peg.6236 or fig|384.1066.peg.5889 or fig|384.1066.peg.6275

7. myo-Inositol:NAD+ 2-oxidoreductase (rxn00879_c0), EC 1.1.1.18
   NAD + L-Inositol <-> NADH + H+ + 2-Inosose  (cytosol_0)
   Genes: fig|384.1066.peg.2974 or fig|384.1066.peg.7528 or fig|384.1066.peg.3073 or fig|384.1066.peg.6526 or fig|384.1066.peg.92

8. ATP:D-glucose 6-phosphotransferase (rxn00216_c0), EC 2.7.1.1, 2.7.1.2
   ATP + D-Glucose <-> ADP + H+ + D-glucose-6-phosphate  (cytosol_0)
   Genes: fig|384.1066.peg.6566 or fig|384.1066.peg.1510

Genes: fig|384.1066.peg.2246, fig|384.1066.peg.3221, fig|384.1066.peg.2245, fig|384.1066.peg.3220, fig|384.1066.peg.2974, fig|384.1066.peg.7528, fig|384.1066.peg.3073, fig|384.1066.peg.6526, fig|384.1066.peg.92, fig|384.1066.peg.6780, fig|384.1066.peg.3218, fig|384.1066.peg.2243, fig|384.1066.peg.4885, fig|384.1066.peg.6236, fig|384.1066.peg.5889, fig|384.1066.peg.6275, fig|384.1066.peg.6566, fig|384.1066.peg.1510, fig|384.1066.peg.3219, fig|384.1066.peg.2244